Pathway: Protein export - Listeria monocytogenes SLCC2755 (serotype 1/2b)
KEGG pathway lmw03060
Organism: Listeria monocytogenes SLCC2755 (serotype 1/2b) (Prokaryotes > Bacteria > Bacilli > Listeria)
Derived from the reference map by orthology, which does not show that the pathway is active here.
Class: Genetic Information Processing > Folding, sorting and degradation

The protein export is the active transport of proteins from the cytoplasm to the exterior of the cell, or to the periplasmic compartment in Gram-negative bacteria. The sec dependent pathway is the general protein export system that transports newly synthesized proteins into or across the cell membrane. The translocation channel is formed from a conserved trimeric membrane protein complex, called the Sec61/SecY complex. The twin-arginine translocation (Tat) pathway is another protein transport system that transports folded proteins in bacteria, archaea, and chloroplasts. Many Tat systems comprise three functionally different membrane proteins, TatA, TatB, and TatC, but TatA and TatE seem to have overlapping functions, with TatA having by far the more important role.

Genes
secY (LMOSLCC2755_2625): preprotein translocase, SecY subunit [K03076]
secE (LMOSLCC2755_0242): preprotein translocase, SecE subunit [K03073]
secG (LMOSLCC2755_2455): preprotein translocase, SecG subunit [K03075]
secDF (LMOSLCC2755_1534): protein-export membrane protein SecDF [K12257]
yajC (LMOSLCC2755_1536): preprotein translocase subunit [K03210]
oxaA2 (LMOSLCC2755_1382): inner membrane protein oxaA2 precursor [K03217]
oxaA1 (LMOSLCC2755_2874): membrane protein OxaA 1 precursor [K03217]
secA2 (LMOSLCC2755_0589): preprotein translocase, SecA subunit [K03070; EC 7.4.2.8]
secA (LMOSLCC2755_2516): preprotein translocase, SecA subunit [K03070; EC 7.4.2.8]
ffh (LMOSLCC2755_1861): signal recognition particle protein [K03106; EC 3.6.5.4]
ftsY (LMOSLCC2755_1863): cell division ABC transporter, substrate-binding protein [K03110]
sipX (LMOSLCC2755_1272): signal peptidase I [K03100; EC 3.4.21.89]
sipY (LMOSLCC2755_1273): signal peptidase I [K03100; EC 3.4.21.89]
sipZ (LMOSLCC2755_1274): signal peptidase I [K03100; EC 3.4.21.89]
lspA (LMOSLCC2755_1905): lipoprotein signal peptidase [K03101; EC 3.4.23.36]
